Mannan Metabolism in an organism or community that the file does not name
Subsystem of SRR9274897.asm1 (Gibbons-Lab/2021_microbiome_course_data), a genome-scale metabolic model of an organism or community that the file does not name. It holds 5 reactions and 2 genes.
The model file names no subsystems; reactions are grouped by the subsystem or pathway that their identifiers have in BiGG, VMH, KEGG or MetaCyc, so a group may be only a fragment of its pathway.

1. Hydrolysis of glucomannan (GLCMAN4)
   Glucomannan (n=4 repeat units, glc beta-1,4 man) + 3 H2O → D-Glucose + 3 D-Mannose  (cytosol)
   Genes: k141_163_52 and k141_167_60

2. Hydrolysis of glucomannan (GLCMAN6)
   Glucomannan (n=6 repeat units, glc beta-1,4 man) + 5 H2O → 2 D-Glucose + 4 D-Mannose  (cytosol)
   Genes: k141_163_52 and k141_167_60

3. Mannase (MANA3)
   H2O + Mannotetraose → D-Mannose + Mannotriose (beta-1,4)  (cytosol)
   Genes: k141_167_60

4. Mannase (MANA2)
   H2O + Mannotriose (beta-1,4) → D-Mannose + Mannobiose (beta-1,4)  (cytosol)
   Genes: k141_167_60

5. Mannase (MANA1)
   H2O + Mannobiose (beta-1,4) → 2 D-Mannose  (cytosol)
   Genes: k141_167_60

Genes: k141_163_52, k141_167_60